Pathway: Chloroalkane and chloroalkene degradation - Burkholderia thailandensis 2003015869
KEGG pathway btha00625
Organism: Burkholderia thailandensis 2003015869 (Prokaryotes > Bacteria > Betaproteobacteria > Burkholderia)
Projected from a reference pathway through KEGG orthologs, so not all of it need apply to this organism.
Class: Metabolism > Xenobiotics biodegradation and metabolism

## Reactions
  Formaldehyde => Formate. Formaldehyde + NAD+ + H2O <=> Formate + NADH + H+ (R00604, EC 1.2.1.46). Catalysed by glutathione-independent formaldehyde dehydrogenase: DR62_4328.
  Chloroacetaldehyde => Chloroacetic acid. Chloroacetaldehyde + NAD+ + H2O <=> Chloroacetic acid + NADH + H+ (R05286, EC 1.2.1.3). Catalysed by aldehyde dehydrogenase (NAD+): DR62_2088, DR62_2965.
  Chloroacetic acid => Glycolate. Chloroacetic acid + H2O <=> Glycolate + Hydrochloric acid (R05287, EC 3.8.1.2, 3.8.1.3). Catalysed by 2-haloacid dehalogenase: DR62_3234, DR62_5416; haloacetate dehalogenase: DR62_1502.
  trans-3-Chloro-2-propene-1-ol => trans-3-Chloroallyl aldehyde. trans-3-Chloro-2-propene-1-ol + NAD+ <=> trans-3-Chloroallyl aldehyde + NADH + H+ (R05233, EC 1.1.1.1). Catalysed by S-(hydroxymethyl)glutathione dehydrogenase / alcohol dehydrogenase: DR62_1881; alcohol dehydrogenase, propanol-preferring: DR62_5341, DR62_5370; alcohol dehydrogenase: DR62_2905.
  trans-3-Chloroallyl aldehyde => trans-3-Chloroacrylic acid. trans-3-Chloroallyl aldehyde + H2O <=> trans-3-Chloroacrylic acid + 2 H+ (R05237, EC 1.2.1.3). Catalysed by aldehyde dehydrogenase (NAD+): DR62_2088, DR62_2965.
  cis-3-Chloro-2-propene-1-ol => cis-3-Chloroallyl aldehyde. cis-3-Chloro-2-propene-1-ol + NAD+ <=> cis-3-Chloroallyl aldehyde + NADH + H+ (R05234, EC 1.1.1.1). Catalysed by S-(hydroxymethyl)glutathione dehydrogenase / alcohol dehydrogenase: DR62_1881; alcohol dehydrogenase, propanol-preferring: DR62_5341, DR62_5370; alcohol dehydrogenase: DR62_2905.
  cis-3-Chloroallyl aldehyde => cis-3-Chloroacrylic acid. cis-3-Chloroallyl aldehyde + H2O <=> cis-3-Chloroacrylic acid + 2 H+ (R05238, EC 1.2.1.3). Catalysed by aldehyde dehydrogenase (NAD+): DR62_2088, DR62_2965.
